fatty acid beta-oxidation VI (peroxisome) in an organism or community that the file does not name
Subsystem of metaCycRxns (SysBioChalmers/RAVEN), a genome-scale metabolic model of an organism or community that the file does not name. It holds 7 reactions.

1. RXN66-485
   D-3-HYDROXYACYL-COA + NAD → 3-KETOACYL-COA + NADH + H+
   Evidence: PMID 20558530

2. 2-methylacetoacetyl-CoA thiolase [misleading], EC 2.3.1.16
   3-KETOACYL-COA + CoA → Acetyl-CoA + Saturated-Fatty-Acyl-CoA

3. acyl-CoA oxidase (octadecanoyl-CoA), peroxisomal, EC 1.3.3.6
   O2 + Saturated-Fatty-Acyl-CoA → H2O2 + trans-2,3-dehydroacyl-CoA

4. (3S)-3-hydroxyacyl-CoA hydro-lyase, EC 4.2.1.17
   trans-2,3-dehydroacyl-CoA + H2O → (3S)-3-hydroxyacyl-CoA

5. (S)-3-hydroxyacyl-CoA:NAD+ oxidoreductase, EC 1.1.1.35
   (3S)-3-hydroxyacyl-CoA + NAD → 3-KETOACYL-COA + NADH + H+

6. rxn03874, EC 4.2.1.119
   D-3-HYDROXYACYL-COA ⇌ trans-2,3-dehydroacyl-CoA + H2O

7. 2,3,4-saturated fatty acyl-CoA synthetase
   ATP + CoA + CPD66-39 → AMP + PPi + Saturated-Fatty-Acyl-CoA